AGORA2 Escherichia coli KTE61: Drug metabolism
Organism: Escherichia coli KTE61
184 reactions and 3 genes.

- 1-hydroxy S-ibuprofen-glucuronide + H2O -> 1-hydroxy S-ibuprofen + D-glucuronate + H+ in the cytosol. 1-hydroxy S-ibuprofen beta-glucuronidase, encoded by 1182668.3.1831_56.peg.
- 1-OH-midazolam-glucuronide + H2O -> 1-OH-midazolam + D-glucuronate in the cytosol. 1-OH-midazolam-glucuronide beta-glucuronidase, encoded by 1182668.3.1831_56.peg.
- 2-hydroxy-atorvastatin-acyl-glucuronide + H2O -> 2-hydroxy-atorvastatin-acid / ortho-hydroxy-atorvastatin acid + D-glucuronate + H+ in the cytosol. 2-hydroxy-atorvastatin-acyl-glucuronide beta-glucuronidase, encoded by 1182668.3.1831_56.peg.
- 2-hydroxy-atorvastatin-lactone-glucuronide + H2O -> 2-hydroxy-atorvastatin-lactone / ortho-hydroxy-atorvastatin lactone + D-glucuronate in the cytosol. 2-hydroxy-atorvastatin-lactone-glucuronide beta-glucuronidase, encoded by 1182668.3.1831_56.peg.
- 2-hydroxy S-ibuprofen-glucuronide + H2O -> 2-hydroxy-S-ibuprofen + D-glucuronate + H+ in the cytosol. 2-hydroxy-S-ibuprofen beta-glucuronidase, encoded by 1182668.3.1831_56.peg.
- 2-Hydroxy Carbamazepine Glucuronide + H2O -> 2-Hydroxycarbamazepine + D-glucuronate in the cytosol. 2-Hydroxy Carbamazepine Glucuronide beta-glucuronidase, encoded by 1182668.3.1831_56.peg.
- 2-Hydroxymetronidazole Glucuronide + H2O -> 2-Hydroxymetronidazole + D-glucuronate in the cytosol. 2-Hydroxymetronidazole Glucuronide beta-glucuronidase, encoded by 1182668.3.1831_56.peg.
- 3-hydroxy S-ibuprofen-glucuronide + H2O -> 3-hydroxy S-ibuprofen + D-glucuronate + H+ in the cytosol. 3-hydroxy S-ibuprofen beta-glucuronidase, encoded by 1182668.3.1831_56.peg.
- 3-Hydroxy Carbamazepine Glucuronide + H2O -> 3-Hydroxycarbamazepine + D-glucuronate in the cytosol. 3-Hydroxy Carbamazepine Glucuronide beta-glucuronidase, encoded by 1182668.3.1831_56.peg.
- 3-Hydroxydesloratadine Glucuronide + H2O -> 3-Hydroxydesloratadine + D-glucuronate in the cytosol. 3-Hydroxydesloratadine Glucuronide beta-glucuronidase, encoded by 1182668.3.1831_56.peg.
- 3-Hydroxy N-Desethylamiodarone Glucuronide (3-Hydroxy_MDEA_Glc) (M15) + H2O -> 3-Hydroxy N-Desethylamiodarone (3-Hydroxy_MDEA) (M8) + D-glucuronate in the cytosol. 3-Hydroxy N-Desethylamiodarone Glucuronide (3-Hydroxy_MDEA_Glc) (M15) beta-glucuronidase, encoded by 1182668.3.1831_56.peg.
- 3-Hydroxymorphinan O-Glucuronide + H2O -> 3-Hydroxymorphinan + D-glucuronate in the cytosol. 3-Hydroxymorphinan O-Glucuronide beta-glucuronidase, encoded by 1182668.3.1831_56.peg.
- 4-Dehydroxytempol 1-O-Glucuronide + H2O -> 4-Dehydroxytempol + D-glucuronate + H+ in the cytosol. 4-Dehydroxytempol 1-O-Glucuronide beta-glucuronidase, encoded by 1182668.3.1831_56.peg.
- 4-OH-midazolam-glucuronide + H2O -> 4-OH-midazolam + D-glucuronate in the cytosol. 4-OH-midazolam-glucuronide beta-glucuronidase, encoded by 1182668.3.1831_56.peg.
- 4-Hydroxydiclofenac Glucuronide + H2O -> 4-Hydroxydiclofenac + D-glucuronate + H+ in the cytosol. 4-Hydroxydiclofenac Glucuronide beta-glucuronidase, encoded by 1182668.3.1831_56.peg.
- 4-Hydroxybenzyl Ketoprofen Glucuronide + H2O -> 4-Hydroxybenzyl Ketoprofen + D-glucuronate + H+ in the cytosol. 4-Hydroxybenzyl Ketoprofen Glucuronide beta-glucuronidase, encoded by 1182668.3.1831_56.peg.
- 4-Hydroxy Levamisole Glucuronide + H2O -> 4-Hydroxy Levamisole (M1) + D-glucuronate in the cytosol. 4-Hydroxy Levamisole Glucuronide beta-glucuronidase, encoded by 1182668.3.1831_56.peg.
- 4-Hydroxymethamphetamine Glucuronide + H2O -> 4-Hydroxymethamphetamine + D-glucuronate + H+ in the cytosol. 4-Hydroxymethamphetamine Glucuronide beta-glucuronidase, encoded by 1182668.3.1831_56.peg.
- 4-Hydroxypropranolol Glucuronide + H2O -> 4-Hydroxypropanolol + D-glucuronate in the cytosol. 4-Hydroxypropranolol Glucuronide beta-glucuronidase, encoded by 1182668.3.1831_56.peg.
- 4-Hydroxy Triazolam Glucuronide + H2O -> 4-Hydroxytriazolam + D-glucuronate in the cytosol. 4-Hydroxy Triazolam Glucuronide beta-glucuronidase, encoded by 1182668.3.1831_56.peg.
- 4-Hydroxyvoriconazole Glucuronide + H2O -> 4-Hydroxyvoriconazole + D-glucuronate + H+ in the cytosol. 4-Hydroxyvoriconazole Glucuronide beta-glucuronidase, encoded by 1182668.3.1831_56.peg.
- 5-hydroxy-fluvastatin-glucuronide + H2O -> 5-hydroxy-fluvastatin + D-glucuronate in the cytosol. 5-hydroxy-fluvastatin-glucuronide beta-glucuronidase, encoded by 1182668.3.1831_56.peg.
- 5-Hydroxy-Sulfapyridine-O-Glucuronide + H2O -> 5-Hydroxy-Sulfapyridine + D-glucuronate + H+ in the cytosol. 5-Hydroxy-Sulfapyridine-O-Glucuronide beta-glucuronidase, encoded by 1182668.3.1831_56.peg.
- 6-beta-OH-gliclazide-glucuronide + H2O -> 6-beta-OH-gliclazide + D-glucuronate in the cytosol. 6-beta-OH-gliclazide-glucuronide beta-glucuronidase, encoded by 1182668.3.1831_56.peg.
- 6-hydroxy-fluvastatin-glucuronide + H2O -> 6-hydroxy-fluvastatin + D-glucuronate in the cytosol. 6-hydroxy-fluvastatin-glucuronide beta-glucuronidase, encoded by 1182668.3.1831_56.peg.
- 7-beta-OH-gliclazide-glucuronide + H2O -> 7-beta-OH-gliclazide + D-glucuronate in the cytosol. 7-beta-OH-gliclazide beta-glucuronidase, encoded by 1182668.3.1831_56.peg.
- 7-hydroxy-Efavirenz Glucuronide + H2O -> 7-hydroxy-Efavirenz + D-glucuronate + H+ in the cytosol. 7-hydroxy-Efavirenz Glucuronide beta-glucuronidase, encoded by 1182668.3.1831_56.peg.
- 8,14-Dihydroxyefavirenz Glucuronide + H2O -> 8,14-Dihydroxyefavirenz + D-glucuronate + H+ in the cytosol. 8 14-Dihydroxyefavirenz Glucuronide beta-glucuronidase, encoded by 1182668.3.1831_56.peg.
- 8-hydroxy-Efavirenz Glucuronide + H2O -> 8-hydroxy-Efavirenz + D-glucuronate + H+ in the cytosol. 8-hydroxy-Efavirenz Glucuronide beta-glucuronidase, encoded by 1182668.3.1831_56.peg.
- 5-Aminosalicylic Acid (Mesalamine) + Acetyl-CoA -> N-Acetyl-5-Aminosalicylic Acid + CoA in the cytosol. 5-aminosalicylic acid acetylation, encoded by 1182668.3.1645_48.peg.
- Acetaminophen glucuronide + H2O -> acetaminophen/ paracetamol + D-glucuronate in the cytosol. Acetaminophen glucuronide beta-glucuronidase, encoded by 1182668.3.1831_56.peg.
- Acetaminophen Glucuronide + H2O -> acetaminophen/ paracetamol + D-glucuronate in the cytosol. Acetaminophen Glucuronide beta-glucuronidase, encoded by 1182668.3.1831_56.peg.
- Acetyl 4-Aminobenzoylglycine Glucuronide + H2O -> Acetyl 4-Aminobenzoylglycine + D-glucuronate in the cytosol. Acetyl 4-Aminobenzoylglycine Glucuronide beta-glucuronidase, encoded by 1182668.3.1831_56.peg.
- O2 [periplasm] + R788 (Fostamatinib) [periplasm] -> CO2 [periplasm] + H+ [cytosol] + phosphate [cytosol] + R406 [periplasm]. Glycerone Phosphate Phosphohydrolase (Fostamatinib), periplasmatic, no gene assigned.
- 4-Hydroxyalprazolam Glucuronide + H2O -> 4-Hydroxyalprazolam + D-glucuronate in the cytosol. 4-Hydroxyalprazolam Glucuronide beta-glucuronidase, encoded by 1182668.3.1831_56.peg.
- Alpha-Hydroxyalprazolam Glucuronide + H2O -> Alpha-Hydroxyalprazolam + D-glucuronate in the cytosol. Alpha-Hydroxyalprazolam Glucuronide beta-glucuronidase, encoded by 1182668.3.1831_56.peg.
- Desmethylalfentanil Glucuronide (AM14 Glucuronide) + H2O -> Desmethylalfentanil (AM14) + D-glucuronate + H+ in the cytosol. Desmethylalfentanil Glucuronide (AM14 Glucuronide) beta-glucuronidase, encoded by 1182668.3.1831_56.peg.
- AM1c-glucuronide (cyclosporine) + H2O -> AM1c (cyclosporine) + D-glucuronate in the cytosol. AM1c-glucuronide (cyclosporine) beta-glucuronidase, encoded by 1182668.3.1831_56.peg.
- N-(4-Hydroxyphenyl)Propanamide Glucuronide (AM5 Glucuronide) + H2O -> N-(4-Hydroxyphenyl)Propanamide (AM5) + D-glucuronate + H+ in the cytosol. N-(4-Hydroxyphenyl)Propanamide Glucuronide (AM5 Glucuronide) beta-glucuronidase, encoded by 1182668.3.1831_56.peg.
- Desmethylnoralfentanil Glucuronide (AM6 Glucuronide) + H2O -> Desmethylnoralfentanil (AM6) + D-glucuronate + H+ in the cytosol. Desmethylnoralfentanil Glucuronide (AM6 Glucuronide) beta-glucuronidase, encoded by 1182668.3.1831_56.peg.
- Carboxylamiodarone Glucuronide (M19) + H2O -> Carboxylamiodarone (M12) + D-glucuronate + H+ in the cytosol. Carboxylamiodarone Glucuronide (M19) beta-glucuronidase, encoded by 1182668.3.1831_56.peg.
- Amiodarone Glucuronide (M16) + H2O -> Amiodarone + D-glucuronate + H+ in the cytosol. Amiodarone Glucuronide (M16) beta-glucuronidase, encoded by 1182668.3.1831_56.peg.
- Amantadine M6 Glucuronide + H2O -> Oxidation Product Of M3 M6 + D-glucuronate in the cytosol. Amantadine M6 Glucuronide beta-glucuronidase, encoded by 1182668.3.1831_56.peg.
- 4-Aminobenzoylglycine Glucuronide + H2O -> 4-Aminobenzoylglycine + D-glucuronate in the cytosol. 4-Aminobenzoylglycine Glucuronide beta-glucuronidase, encoded by 1182668.3.1831_56.peg.
- atorvastatin-acyl-glucuronide / G2 -> atorvastatin-lactone + D-glucuronate in the cytosol. atorvastatin-acyl-glucuronide / G2 beta-glucuronidase, encoded by 1182668.3.1831_56.peg.
- atorvastatin-ether-glucuronide -G1 + 2 H2O -> atorvastatin-acid + 2 D-glucuronate in the cytosol. atorvastatin-ether-glucuronide -G1 beta-glucuronidase, encoded by 1182668.3.1831_56.peg.
- atorvastatin-lactone-ether-glucuronide / G3 + H2O -> atorvastatin-lactone + D-glucuronate in the cytosol. atorvastatin-lactone-ether-glucuronide / G3 beta-glucuronidase, encoded by 1182668.3.1831_56.peg.
- Bis-(P-Hydroxy-Phenyl)-Pyridyl-2-Methane Glucuronide + H2O -> (Bis-(P-Hydroxyphenyl)-Pyridyl-2-Methane + D-glucuronate + H+ in the cytosol. Bis-(P-Hydroxy-Phenyl)-Pyridyl-2-Methane Glucuronide beta-glucuronidase, encoded by 1182668.3.1831_56.peg.
- BILR M10 + H2O -> BILR 355 + D-glucuronate + H+ in the cytosol. BILR M10 beta-glucuronidase, encoded by 1182668.3.1831_56.peg.
- BILR M12 + H2O -> BILR M7 + D-glucuronate + H+ in the cytosol. BILR M12 beta-glucuronidase, encoded by 1182668.3.1831_56.peg.
- BILR M15 + H2O -> BILR M14 + D-glucuronate + H+ in the cytosol. BILR M15 beta-glucuronidase, encoded by 1182668.3.1831_56.peg.
- BILR M16 + H2O -> BILR 355 + D-glucuronate + H+ in the cytosol. BILR M16 beta-glucuronidase, encoded by 1182668.3.1831_56.peg.
- Bosentan Glucuronide + H2O -> Bosentan + D-glucuronate + H+ in the cytosol. Bosentan Glucuronide beta-glucuronidase, encoded by 1182668.3.1831_56.peg.
- Benzoic Acid Glucuronide + H2O -> benzoate + D-glucuronate + H+ in the cytosol. Benzoic Acid Glucuronide beta-glucuronidase, encoded by 1182668.3.1831_56.peg.
- Chloramphenicol [periplasm] + H+ [cytosol] + NADPH [cytosol] <-> H2O [cytosol] + NADP+ [cytosol] + Nitrosochloramphenicol [periplasm]. Chloramphenicol Microbiota nitroreduction, periplasmatic, no gene assigned.
- S-carboxy ibuprofen glucuronide + H2O -> S-carboxy ibuprofen + D-glucuronate + H+ in the cytosol. S-carboxy ibuprofen beta-glucuronidase, encoded by 1182668.3.1831_56.peg.
- Carbamazepine Glucuronide + H2O -> Carbamazepine + D-glucuronate in the cytosol. Carbamazepine Glucuronide beta-glucuronidase, encoded by 1182668.3.1831_56.peg.
- 4 H+ [cytosol] + 0.5 O2 [cytosol] + Ubiquinol-8 [cytosol] -> H2O [cytosol] + 4 H+ [periplasm] + Ubiquinone-8 [cytosol]. Cytochrome Cbb3 oxidase (Ubiquinol), periplasmatic, no gene assigned.
- CD6168 Glucuronide + H2O -> CD6168 + D-glucuronate + 2 H+ in the cytosol. CD6168 Glucuronide beta-glucuronidase, encoded by 1182668.3.1831_56.peg.
- Chloramphenicol 3-Glucuronide + H2O -> Chloramphenicol + D-glucuronate in the cytosol. Chloramphenicol 3-Glucuronide beta-glucuronidase, encoded by 1182668.3.1831_56.peg.
- Carboxycelecoxib Glucuronide + H2O -> Carboxycelecoxib + D-glucuronate + H+ in the cytosol. Carboxycelecoxib Glucuronide beta-glucuronidase, encoded by 1182668.3.1831_56.peg.
- Celecoxib Glucuronide + H2O -> Celecoxib + D-glucuronate in the cytosol. Celecoxib Glucuronide beta-glucuronidase, encoded by 1182668.3.1831_56.peg.
- Clopidogrel Acyl-Beta-D-Glucuronide + H2O -> Clopidogrel Carboxylic Acid + D-glucuronate in the cytosol. Clopidogrel Acyl-Beta-D-Glucuronide beta-glucuronidase, encoded by 1182668.3.1831_56.peg.
- cerivastatin-M1-glucuronide + H2O -> cerivastatin-M1 + D-glucuronate in the cytosol. cerivastatin-M1-glucuronide beta-glucuronidase, encoded by 1182668.3.1831_56.peg.
- cerivastatin-M23-glucuronide + H2O -> cerivastatin-M23 + D-glucuronate in the cytosol. cerivastatin-M23-glucuronide beta-glucuronidase, encoded by 1182668.3.1831_56.peg.
- Clonazepam [periplasm] + 3 H+ [cytosol] + 3 NADPH [cytosol] <-> 7-Aminoclonazepam [periplasm] + 2 H2O [cytosol] + 3 NADP+ [cytosol]. Clonazepam Microbiota nitroreduction, periplasmatic, no gene assigned.
- Deaminated Amiodarone Glucuronide (M14) + H2O -> Deaminated Amiodarone (M5) + D-glucuronate in the cytosol. Deaminated Amiodarone Glucuronide (M14) beta-glucuronidase, encoded by 1182668.3.1831_56.peg.
- Diclofenac Acyl Glucuronide + H2O -> Diclofenac + D-glucuronate + H+ in the cytosol. Diclofenac Acyl Glucuronide beta-glucuronidase, encoded by 1182668.3.1831_56.peg.
- Di-N-Desethylamiodarone Glucuronide Conjugate (DDEA_Glc) + H2O -> Di-N-Desethylamiodarone (DDEA) + D-glucuronate in the cytosol. Di-N-Desethylamiodarone Glucuronide Conjugate (DDEA_Glc) beta-glucuronidase, encoded by 1182668.3.1831_56.peg.
- Desmethylastemozole Glucuronide + H2O -> Desmethylastemizole + D-glucuronate in the cytosol. Desmethylastemozole Glucuronide beta-glucuronidase, encoded by 1182668.3.1831_56.peg.
- Digoxin 16-Glucuronide + H2O -> Digoxin + D-glucuronate + H+ in the cytosol. Digoxin 16-Glucuronide beta-glucuronidase, encoded by 1182668.3.1831_56.peg.
- Deleobuvir Glucuronide + H2O -> Deleobuvir + D-glucuronate + 2 H+ in the cytosol. Deleobuvir Glucuronide beta-glucuronidase, encoded by 1182668.3.1831_56.peg.
- Donepezil Metabolite M11 + H2O -> 6-O-Desmethyldonepezil + D-glucuronate in the cytosol. Donepezil Metabolite M11 beta-glucuronidase, encoded by 1182668.3.1831_56.peg.
- Donepezil Metabolite M12 + H2O -> 5-O-Desmethyl Donepezil + D-glucuronate in the cytosol. Donepezil Metabolite M12 beta-glucuronidase, encoded by 1182668.3.1831_56.peg.
- Donepezil Metabolite M13 + H2O -> Donepezil Metabolite M9 + D-glucuronate in the cytosol. Donepezil Metabolite M13 beta-glucuronidase, encoded by 1182668.3.1831_56.peg.
- Donepezil Metabolite M14 + H2O -> Donepezil Metabolite M9 + D-glucuronate in the cytosol. Donepezil Metabolite M14 beta-glucuronidase, encoded by 1182668.3.1831_56.peg.
- Etravarine Dihydroxylated Glucuronide + H2O -> Etravarine Dihydroxylated (M4, M5, M6) + D-glucuronate + H+ in the cytosol. Etravarine Dihydroxylated Glucuronide beta-glucuronidase, encoded by 1182668.3.1831_56.peg.
- Dihydroxyvoriconazole Glucuronide + H2O -> Dihydroxyvoriconazole + D-glucuronate + H+ in the cytosol. Dihydroxyvoriconazole Glucuronide beta-glucuronidase, encoded by 1182668.3.1831_56.peg.
- Dextrorphan O-Glucuronide + H2O -> Dextrorphan + D-glucuronate + H+ in the cytosol. Dextrorphan O-Glucuronide beta-glucuronidase, encoded by 1182668.3.1831_56.peg.
- Efavirenz Glucuronide + H2O -> Efavirenz + D-glucuronate + H+ in the cytosol. Efavirenz Glucuronide beta-glucuronidase, encoded by 1182668.3.1831_56.peg.
- Eltrombopag Glucuronide (M2) + H2O -> Eltrombopag + D-glucuronate + H+ in the cytosol. Eltrombopag Glucuronide (M2) beta-glucuronidase, encoded by 1182668.3.1831_56.peg.
- Eltrombopag M4 (Glucuronide Conjugate) + H2O -> D-glucuronate + H+ + Sb_Y (Intermediate Of M4) in the cytosol. Eltrombopag M4 (Glucuronide Conjugate) beta-glucuronidase, encoded by 1182668.3.1831_56.peg.
- 17beta-estradiol 3-glucosiduronic acid + H2O -> Estradiol c + D-glucuronate + H+ in the cytosol. Estradiol-17-glucuronide beta-glucuronidase, encoded by 1182668.3.1831_56.peg.
- 16-Glucuronide-estriol + H2O -> Estriol c + D-glucuronate + H+ in the cytosol. Estriol-16-glucuronide beta-glucuronidase, encoded by 1182668.3.1831_56.peg.
- estrone 3-glucosiduronic acid + H2O -> Estrone cytosol + D-glucuronate + H+ in the cytosol. Estrone-3-glucuronide beta-glucuronidase, encoded by 1182668.3.1831_56.peg.
- Ezetimibe Glucuronide + H2O -> Ezetimibe + D-glucuronate in the cytosol. Ezetimibe Glucuronide beta-glucuronidase, encoded by 1182668.3.1831_56.peg.
- 5-Fluorocytosine + H2O + H+ -> 5-Fluorouracil + Ammonium in the cytosol. Cytosine Deaminase (5-Fluorocytosine), encoded by 1182668.3.476.peg.
- 5-Fluorocytosine + H2O + H+ -> 5-Fluorouracil + Ammonium in the periplasm. Cytosine Deaminase (5-Fluorocytosine), periplasmatic, no gene assigned.
- fluvstatin-glucuronide + H2O -> fluvastatin + D-glucuronate in the cytosol. fluvstatin-glucuronide beta-glucuronidase, encoded by 1182668.3.1831_56.peg.
- des-isopropyl-dihydro-fluvastatin-tetranor-glucuronide + H2O -> des-isopropyl-dihydro-fluvastatin-tetranor + D-glucuronate in the cytosol. des-isopropyl-dihydro-fluvastatin-tetranor-glucuronide beta-glucuronidase, encoded by 1182668.3.1831_56.peg.
- Galantamine Glucuronide + H2O -> D-glucuronate + Galantamine in the cytosol. Galantamine Glucuronide beta-glucuronidase, encoded by 1182668.3.1831_56.peg.
- Gemfibrozil 1-O-Beta-Glucuronide + H2O -> D-glucuronate + Gemfibrozil + H+ in the cytosol. Gemfibrozil 1-O-Beta-Glucuronide beta-glucuronidase, encoded by 1182668.3.1831_56.peg.
- M3 Glucuronide + H2O -> D-glucuronate + Gemfibrozil M3 (Benzoic Acid Metabolite) + H+ in the cytosol. M3 Glucuronide beta-glucuronidase, encoded by 1182668.3.1831_56.peg.
- M2 Glucuronide + H2O -> D-glucuronate + Gemfibrozil M2 (Benzyl Alcohol Metabolite) + H+ in the cytosol. M2 Glucuronide beta-glucuronidase, encoded by 1182668.3.1831_56.peg.
- M1 Glucuronide + H2O -> D-glucuronate + Gemfibrozil M1 (4-Ring Hydroxylated Metabolite) + H+ in the cytosol. M1 Glucuronide beta-glucuronidase, encoded by 1182668.3.1831_56.peg.
- glucuronide-thiomethyl-acetaminophen conjugate + H2O -> D-glucuronate + thiomethyl-conjugate-acetaminophen in the cytosol. glucuronide-thiomethyl-acetaminophen conjugate beta-glucuronidase, encoded by 1182668.3.1831_56.peg.
- ATP [cytosol] + H2O [cytosol] + potassium [periplasm] -> ADP [cytosol] + H+ [periplasm] + potassium [cytosol] + phosphate [cytosol]. H+/K+ Gastric/Non-Gastric P-ATPase And ABC ATPase, periplasmatic (EC 3.6.3.10, 3.6.3.12), no gene assigned.
- H2O + Hesperetin 3,7-Diglucuronide -> D-glucuronate + Hesperetin 7-O-Glucuronide (Aglycone Of Hesperidin) in the cytosol. Hesperetin 3 7-Diglucuronide beta-glucuronidase, encoded by 1182668.3.1831_56.peg.
- H2O + Hesperetin 7-O-Glucuronide (Aglycone Of Hesperidin) -> D-glucuronate + Hesperetin in the cytosol. Hesperetin 7-O-Glucuronide (Aglycone Of Hesperidin) beta-glucuronidase, encoded by 1182668.3.1831_56.peg.
- H2O + Hesperetin 3,7-Diglucuronide -> D-glucuronate + Hesperetin 3-O-Glucuronide (Aglycone Of Hesperidin) in the cytosol. Hesperetin 3 7-Diglucuronide beta-glucuronidase, encoded by 1182668.3.1831_56.peg.
- H2O + Hesperetin 3-O-Glucuronide (Aglycone Of Hesperidin) -> D-glucuronate + Hesperetin in the cytosol. Hesperetin 3-O-Glucuronide (Aglycone Of Hesperidin) beta-glucuronidase, encoded by 1182668.3.1831_56.peg.
- H2O + Hesperetin 3-O-Glucuronide 7-Sulfate -> D-glucuronate + H+ + Hesperetin 7-O-Sulfate in the cytosol. Hesperetin 3-O-Glucuronide 7-Sulfate beta-glucuronidase, encoded by 1182668.3.1831_56.peg.
- H2O + Hesperetin 7-O-Glucuronide 3-Sulfate -> D-glucuronate + H+ + Hesperetin 3-O-Sulfate in the cytosol. Hesperetin 7-O-Glucuronide 3-Sulfate beta-glucuronidase, encoded by 1182668.3.1831_56.peg.
- H2O + ibuprofen acyl glucuronide -> D-glucuronate + H+ + ibuprofen-S in the cytosol. ibuprofen acyl glucuronide beta-glucuronidase, encoded by 1182668.3.1831_56.peg.
- H2O + Indomethacin Glucuronide -> D-glucuronate + H+ + Indomethacin in the cytosol. Indomethacin Glucuronide beta-glucuronidase, encoded by 1182668.3.1831_56.peg.
- H2O + Indanyl Glucuronide M1 -> D-glucuronate + H+ + Indinavir in the cytosol. Indanyl Glucuronide M1 beta-glucuronidase, encoded by 1182668.3.1831_56.peg.
- Acetyl-CoA + Isoniazid <-> N-Acetylisoniazid + CoA in the cytosol. 5-aminosalicylic acid acetylation, encoded by 1182668.3.1645_48.peg.
- H2O + Isosorbide 5-Mononitrate 2-Beta-D-Glucuronide -> D-glucuronate + Isosorbide 5-Mononitrate in the cytosol. Isosorbide 5-Mononitrate 2-Beta-D-Glucuronide beta-glucuronidase, encoded by 1182668.3.1831_56.peg.
- H2O + Ketoprofen Glucuronide -> D-glucuronate + H+ + Ketoprofen (2-(3-Benzoylphenyl)Propionic Acid) in the cytosol. Ketoprofen Glucuronide beta-glucuronidase, encoded by 1182668.3.1831_56.peg.
- H2O + Losartan-N1-glucuronide -> D-glucuronate + H+ + Losartan in the cytosol. Losartan-N1-glucuronide beta-glucuronidase, encoded by 1182668.3.1831_56.peg.
- H2O + Losartan-M4 (glucuronide derivative) -> D-glucuronate + H+ + Losartan-E3174/ losartan-M6 in the cytosol. Losartan-M4 (glucuronide derivative) beta-glucuronidase, encoded by 1182668.3.1831_56.peg.
- H2O + Losartan-N2-glucuronide / Losartan-M7 -> D-glucuronate + H+ + Losartan in the cytosol. Losartan-N2-glucuronide / Losartan-M7 beta-glucuronidase, encoded by 1182668.3.1831_56.peg.
- H2O + Midazolam-Glucuronide -> D-glucuronate + H+ + Midazolam in the cytosol. Midazolam-glucuronide beta-glucuronidase, encoded by 1182668.3.1831_56.peg.
- H2O + Midazolam Glucuronide -> D-glucuronate + Midazolam in the cytosol. Midazolam Glucuronide beta-glucuronidase, encoded by 1182668.3.1831_56.peg.
- H2O + Misonidazole Glucuronide -> D-glucuronate + Misonidazole in the cytosol. Misonidazole Glucuronide beta-glucuronidase, encoded by 1182668.3.1831_56.peg.
- H2O + Morphine 3-Glucuronide -> D-glucuronate + H+ + Morphine in the cytosol. Morphine 3-Glucuronide beta-glucuronidase, encoded by 1182668.3.1831_56.peg.
- H2O + Morphine 6-Glucuronide -> D-glucuronate + H+ + Morphine in the cytosol. Morphine 6-Glucuronide beta-glucuronidase, encoded by 1182668.3.1831_56.peg.
- H2O + Metronidazole Beta-D-Glucuronide -> D-glucuronate + Metronidazole in the cytosol. Metronidazole Beta-D-Glucuronide beta-glucuronidase, encoded by 1182668.3.1831_56.peg.
- H2O + Nisoldipine (M5) Glucuronide -> D-glucuronate + H+ + Nisoldipine (M5) in the cytosol. Nisoldipine (M5) Glucuronide beta-glucuronidase, encoded by 1182668.3.1831_56.peg.
- H2O + H+ + Norverapamil Glucuronide -> D-glucuronate + Norverapamil in the cytosol. Norverapamil Glucuronide beta-glucuronidase, encoded by 1182668.3.1831_56.peg.
- Norverapamil [cytosol] -> Norverapamil [periplasm]. beta-glucuronidase reaction product export Norverapamil, periplasmatic, no gene assigned.
- 3 H+ [periplasm] + 3 NADPH [cytosol] + Nitrazepam, Benzalin, Neozepam [periplasm] <-> 7-Amino Nitrozepam [periplasm] + 2 H2O [periplasm] + 3 NADP+ [cytosol]. Nitrazepam Microbiota nitroreduction, periplasmatic, no gene assigned.
- N-Hydroxylated Phenacetin Glucuronide + H2O -> N-Hydroxylated Phenacetin + D-glucuronate in the cytosol. N-Hydroxylated Phenacetin Glucuronide beta-glucuronidase, encoded by 1182668.3.1831_56.peg.
- H2O + O-Desmethylepigalantamine Glucuronide -> D-glucuronate + O-Desmethylepigalantamine in the cytosol. O-Desmethylepigalantamine Glucuronide beta-glucuronidase, encoded by 1182668.3.1831_56.peg.
- H2O + O-Desmethylgalantamine Glucuronide -> D-glucuronate + O-Desmethylgalantamine in the cytosol. O-Desmethylgalantamine Glucuronide beta-glucuronidase, encoded by 1182668.3.1831_56.peg.
- H2O + Etravarine Monohydroxylated Glucuronide (M7) -> D-glucuronate + H+ + Etravarine Monohydroxylated (M1, M2, M3) in the cytosol. Etravarine Monohydroxylated Glucuronide (M7) beta-glucuronidase, encoded by 1182668.3.1831_56.peg.
- H2O + Phenobarbital O-Glucuronide -> D-glucuronate + P-Hydroxyphenobarbital in the cytosol. Phenobarbital O-Glucuronide beta-glucuronidase, encoded by 1182668.3.1831_56.peg.
- H2O + 3-(3-Hydroxyphenyl)Propionate Glucuronide -> D-glucuronate + p-hydroxyphenylpropionic acid in the cytosol. 3-(3-Hydroxyphenyl)Propionate Glucuronide beta-glucuronidase, encoded by 1182668.3.1831_56.peg.
- H2O + Phenacetin Glucuronide -> N-Hydroxylated Phenacetin + D-glucuronate in the cytosol. Phenacetin Glucuronide beta-glucuronidase, encoded by 1182668.3.1831_56.peg.
- H2O + Probenecid Acyl Beta-D-Glucuronide -> D-glucuronate + H+ + Probenecid in the cytosol. Probenecid Acyl Beta-D-Glucuronide beta-glucuronidase, encoded by 1182668.3.1831_56.peg.
- H2O + Prontosil Glucuronide -> D-glucuronate + Prontosil in the cytosol. Prontosil Glucuronide beta-glucuronidase, encoded by 1182668.3.1831_56.peg.
- H2O + Propranolol Glucuronide -> D-glucuronate + Propranolol in the cytosol. Propranolol Glucuronide beta-glucuronidase, encoded by 1182668.3.1831_56.peg.
- H2O + Paroxetine Mii Glucuronide -> D-glucuronate + H+ + Paroxetine Mii in the cytosol. Paroxetine Mii Glucuronide beta-glucuronidase, encoded by 1182668.3.1831_56.peg.
- H2O + Paroxetine Mi Glucuronide -> D-glucuronate + H+ + Paroxetine Mi in the cytosol. Paroxetine Mi Glucuronide beta-glucuronidase, encoded by 1182668.3.1831_56.peg.
- 2 H2O + pitavastatin-glucuronide -> 2 D-glucuronate + 2 H+ + pitavastatin in the cytosol. pitavastatin-glucuronide beta-glucuronidase, encoded by 1182668.3.1831_56.peg.
- H2O + pravastatin glucuronide -> D-glucuronate + pravastatin in the cytosol. pravastatin glucuronide beta-glucuronidase, encoded by 1182668.3.1831_56.peg.
- H2O + Lactam N-Glucuronide Of R406 -> D-glucuronate + H+ + R406 in the cytosol. Lactam N-Glucuronide Of R406 beta-glucuronidase, encoded by 1182668.3.1831_56.peg.
- H2O + Glucuronide R529 -> D-glucuronate + H+ + R529 in the cytosol. Glucuronide R529 beta-glucuronidase, encoded by 1182668.3.1831_56.peg.
- H2O + regorafenib-N-ß-glucuronide -> D-glucuronate + H+ + Regorafenib in the cytosol. Regorafenib-glucuronide beta-glucuronidase, encoded by 1182668.3.1831_56.peg.
- H2O + Repaglinide Acyl-Beta-D-Glucuronide -> D-glucuronate + H+ + Repaglinide in the cytosol. Repaglinide Acyl-Beta-D-Glucuronide beta-glucuronidase, encoded by 1182668.3.1831_56.peg.
- H2O + SKF 104557 Carbamyl Glucuronide -> CO2 + D-glucuronate + H+ + SKF 104557 (N-Despropyl Ropinirole) in the cytosol. SKF 104557 Carbamyl Glucuronide beta-glucuronidase, encoded by 1182668.3.1831_56.peg.
- H2O + SKF 96990 Glucuronide -> D-glucuronate + SKF 96990 in the cytosol. SKF 96990 Glucuronide beta-glucuronidase, encoded by 1182668.3.1831_56.peg.
- H2O + SKF 89124 Glucuronide -> D-glucuronate + Hydroxy Ropinirole in the cytosol. SKF 89124 Glucuronide beta-glucuronidase, encoded by 1182668.3.1831_56.peg.
- 2 H2O + rosuvastatin-glucuronide -> 2 D-glucuronate + 2 H+ + rosuvastatin in the cytosol. rosuvastatin-glucuronide beta-glucuronidase, encoded by 1182668.3.1831_56.peg.
- R-6-Hydroxywarfarin Glucuronate + H2O -> R-6-Hydroxywarfarin + D-glucuronate + 2 H+ in the cytosol. R-6-Hydroxywarfarin Glucuronate beta-glucuronidase, encoded by 1182668.3.1831_56.peg.
- R-7-Hydroxy Warfarin Glucuronate + H2O -> R-7-Hydroxywarfarin + D-glucuronate + 2 H+ in the cytosol. R-7-Hydroxy Warfarin Glucuronate beta-glucuronidase, encoded by 1182668.3.1831_56.peg.
- R-8-Hydroxywarfarin Glucuronate + H2O -> R-8-Hydroxywarfarin + D-glucuronate + 2 H+ in the cytosol. R-8-Hydroxywarfarin Glucuronate beta-glucuronidase, encoded by 1182668.3.1831_56.peg.
- H2O + SCH 488128 -> Ezetimibe + D-glucuronate in the cytosol. SCH 488128 beta-glucuronidase, encoded by 1182668.3.1831_56.peg.
- H2O + SCH 57871 Glucuronide -> D-glucuronate + SCH 57871 in the cytosol. SCH 57871 Glucuronide beta-glucuronidase, encoded by 1182668.3.1831_56.peg.
- 2-Demethylmenaquinol 8 [cytosol] + selenate [periplasm] -> 2-Demethylmenaquinone 8 [cytosol] + H2O [periplasm] + selenite [periplasm]. Selenate reductase (2-demethylmenaquinone), periplasmatic, no gene assigned.
- Menaquinol 8 [cytosol] + selenate [periplasm] -> H2O [periplasm] + Menaquinone 8 [cytosol] + selenite [periplasm]. Selenate reductase (Menaquinol), periplasmatic, no gene assigned.
- H2O + Nw 1689 Acyl Glucuronide -> D-glucuronate + H+ + Nw 1689 (N-Dealkylated Safinamide) in the cytosol. Nw 1689 Acyl Glucuronide beta-glucuronidase, encoded by 1182668.3.1831_56.peg.
- H2O + Sulfathiazole Glucuronide -> D-glucuronate + Sulfathiazole in the cytosol. Sulfathiazole Glucuronide beta-glucuronidase, encoded by 1182668.3.1831_56.peg.
- H2O + simvastatin-acyl-glucuronide -> D-glucuronate + H+ + simvastatin dihydroxy acid form in the cytosol. simvastatin-acyl-glucuronide beta-glucuronidase, encoded by 1182668.3.1831_56.peg.
- H2O + 2-Sulfamoylacetylphenol Glucuronide -> D-glucuronate + H+ + 2-Sulfamoylacetylphenol in the cytosol. 2-Sulfamoylacetylphenol Glucuronide beta-glucuronidase, encoded by 1182668.3.1831_56.peg.
- H2O + SN38 glucuronide -> D-glucuronate + H+ + SN-38 in the cytosol. SN38 glucuronide beta-glucuronidase, encoded by 1182668.3.1831_56.peg.
- H2O + Sulfinpyrazone Glucuronide -> D-glucuronate + Sulfinpyrazone in the cytosol. Sulfinpyrazone Glucuronide beta-glucuronidase, encoded by 1182668.3.1831_56.peg.
- H2O + Sulfinpyrazone Sulfone Glucuronide -> D-glucuronate + Sulfinpyrazone Sulfone in the cytosol. Sulfinpyrazone Sulfone Glucuronide beta-glucuronidase, encoded by 1182668.3.1831_56.peg.
- H2O + Sitagliptin M3 (Ether Glucuronide Conjugate Of A Hydroxylated Derivative) -> D-glucuronate + Sitagliptin in the cytosol. Sitagliptin M3 (Ether Glucuronide Conjugate Of A Hydroxylated Derivative) beta-glucuronidase, encoded by 1182668.3.1831_56.peg.
- H2O + H+ + Sitagliptin M4 (N-Carbomyl Glucuronide Conjugate) -> CO2 + D-glucuronate + Sitagliptin in the cytosol. Sitagliptin M4 (N-Carbomyl Glucuronide Conjugate) beta-glucuronidase, encoded by 1182668.3.1831_56.peg.
- S-4-Hydroxywarfarin Glucuronate + H2O -> S-4-Hydroxywarfarin + D-glucuronate + 2 H+ in the cytosol. S-4-Hydroxywarfarin Glucuronate beta-glucuronidase, encoded by 1182668.3.1831_56.peg.
- S-6-Hydroxywarfarin Glucuronate + H2O -> S-6-Hydroxywarfarin + D-glucuronate + 2 H+ in the cytosol. S-6-Hydroxywarfarin Glucuronate beta-glucuronidase, encoded by 1182668.3.1831_56.peg.
- H2O + N-(2-Methyl-3-Chlorophenyl)-Anthranilic Acid -> D-glucuronate + H+ + Tolfenamic Acid in the cytosol. N-(2-Methyl-3-Chlorophenyl)-Anthranilic Acid beta-glucuronidase, encoded by 1182668.3.1831_56.peg.
- H2O + Troglitazone Glucuronide -> D-glucuronate + Troglitazone in the cytosol. Troglitazone Glucuronide beta-glucuronidase, encoded by 1182668.3.1831_56.peg.
- 2 H+ [periplasm] + NADH [cytosol] + NADP+ [cytosol] -> 2 H+ [cytosol] + NAD+ [cytosol] + NADPH [cytosol]. NAD(P) transhydrogenase, periplasmatic (EC 1.6.1.1), no gene assigned.
- H2O + N-(2-Hydroxymethyl-3-Chlorophenyl)-Anthranilic Acid -> D-glucuronate + H+ + Tolfenamic Acid 2 in the cytosol. N-(2-Hydroxymethyl-3-Chlorophenyl)-Anthranilic Acid beta-glucuronidase, encoded by 1182668.3.1831_56.peg.
- H2O + N-(2-Hydroxymethyl-3-Chloro-4-Hydroxyphenyl)-Anthranilic Acid -> D-glucuronate + H+ + Tolfenamic Acid 2A in the cytosol. N-(2-Hydroxymethyl-3-Chloro-4-Hydroxyphenyl)-Anthranilic Acid beta-glucuronidase, encoded by 1182668.3.1831_56.peg.
- H2O + N-(2-Formyl-3-Chlorophenyl) Anthranilic Acid -> D-glucuronate + H+ + Tolfenamic Acid 3 in the cytosol. N-(2-Formyl-3-Chlorophenyl) Anthranilic Acid beta-glucuronidase, encoded by 1182668.3.1831_56.peg.
- H2O + Tolfenamic Acid M4A -> D-glucuronate + H+ + Tolfenamic Acid 1A in the cytosol. Tolfenamic Acid M4A beta-glucuronidase, encoded by 1182668.3.1831_56.peg.
- H2O + N-(2-Methyl-3- Chloro-4-Hydroxyphenyl)-Anthranilic Acid -> D-glucuronate + H+ + Tolfenamic Acid 1A in the cytosol. N-(2-Methyl-3- Chloro-4-Hydroxyphenyl)-Anthranilic Acid beta-glucuronidase, encoded by 1182668.3.1831_56.peg.
- H2O + Tolfenamic Acid M5A -> D-glucuronate + Tolfenamic Acid 1B in the cytosol. Tolfenamic Acid M5A beta-glucuronidase, encoded by 1182668.3.1831_56.peg.
- H2O + Tolfenamic Acid M5B -> D-glucuronate + N-(2-Methyl-3-Chloro-5-Hydroxyphenyl)-Anthranilic Acid in the cytosol. Tolfenamic Acid M5B beta-glucuronidase, encoded by 1182668.3.1831_56.peg.
- H2O + N-(2-Methyl-3-Chloro-5-Hydroxyphenyl)-Anthranilic Acid -> D-glucuronate + H+ + Tolfenamic Acid 1B in the cytosol. N-(2-Methyl-3-Chloro-5-Hydroxyphenyl)-Anthranilic Acid beta-glucuronidase, encoded by 1182668.3.1831_56.peg.
- H2O + N-(2-Carboxy-3-Chlorophenyl)-Anthranilic Acid -> D-glucuronate + H+ + Tolfenamic Acid 4 in the cytosol. N-(2-Carboxy-3-Chlorophenyl)-Anthranilic Acid beta-glucuronidase, encoded by 1182668.3.1831_56.peg.
- H2O + N-(2-Methyl-3-Chloro-4-Metoxyphenyl)-Anthranilic Acid -> D-glucuronate + H+ + Tolfenamic Acid 1X in the cytosol. N-(2-Methyl-3-Chloro-4-Metoxyphenyl)-Anthranilic Acid beta-glucuronidase, encoded by 1182668.3.1831_56.peg.
- H2O + Telmisartan Glucuronide -> D-glucuronate + H+ + Telmisartan in the cytosol. Telmisartan Glucuronide beta-glucuronidase, encoded by 1182668.3.1831_56.peg.
- H2O + Tolcapone N-Acetyl Amino Glucuronide -> D-glucuronate + Tolcapone N-Acetyl Amino Metabolite in the cytosol. Tolcapone N-Acetyl Amino Glucuronide beta-glucuronidase, encoded by 1182668.3.1831_56.peg.
- H2O + Tolcapone Amine Glucuronide -> D-glucuronate + Tolcapone Amine Derivative in the cytosol. Tolcapone Amine Glucuronide beta-glucuronidase, encoded by 1182668.3.1831_56.peg.
- H2O + Tolcapone 3-Beta-D-Glucuronide -> D-glucuronate + Tolcapone in the cytosol. Tolcapone 3-Beta-D-Glucuronide beta-glucuronidase, encoded by 1182668.3.1831_56.peg.
- H2O + Tempol 1-O-Glucuronide And 4-O-Glucoside -> D-glucuronate + H+ + Tempol 4-O-Glucoside in the cytosol. Tempol 1-O-Glucuronide And 4-O-Glucoside beta-glucuronidase, encoded by 1182668.3.1831_56.peg.
- H2O + Tempol 4-O-Glucuronide -> D-glucuronate + H+ + Tempol Hydroxylamine in the cytosol. Tempol 4-O-Glucuronide beta-glucuronidase, encoded by 1182668.3.1831_56.peg.
- H2O + thiomethyl-sulphoxide-acetaminophen-glucuronide -> D-glucuronate + thiomethyl-sulphoxide-conjugate-acetaminophen in the cytosol. thiomethyl-sulphoxide-acetaminophen-glucuronide beta-glucuronidase, encoded by 1182668.3.1831_56.peg.
- 2 S-Adenosyl-L-homocysteine + Eltrombopag M3 (Glucuronide Conjugate) + 4 H+ + 2 NADH -> 2 S-Adenosyl-L-methionine + D-glucuronate + 2 NAD+ + Sb-611855 (Intermediate Of M3) in the cytosol. Eltrombopag M3 (Glucuronide Conjugate) beta-glucuronidase, encoded by 1182668.3.1831_56.peg.
- S-Adenosyl-L-methionine + glucuronide-conjugate of 3-methoxy-acetaminophen + H2O -> 3-methoxy-acetaminophen + S-Adenosyl-L-homocysteine + D-glucuronate + H+ in the cytosol. glucuronide-conjugate of 3-methoxy-acetaminophen beta-glucuronidase, encoded by 1182668.3.1831_56.peg.